One subsystem of Generated by homology with MetaCyc database (JunGeng/Microbiota-D3), a genome-scale metabolic model of Blautia hansenii DSM 20583: 5 reactions and 5 genes.

1. FAD synthetase;FMN adenylyltransferase, EC 2.7.7.2
   ATP + FMN + H+ → FAD + diphosphate  (system)
   Genes: CGC63_RS05755 [WP_004222678.1]
   Rhea 17238; KEGG R00161

2. 3,4-dihydroxy-2-butanone-4-phosphate synthase;3,4-dihydroxy-2-butanone 4-phosphate synthase;3,4 dihydroxy-2-butanone-4-phosphate synthase, EC 4.1.99.12
   D-ribulose 5-phosphate → 1-deoxy-L-glycero-tetrulose 4-phosphate + formate + H+  (system)
   Genes: CGC63_RS10065 [WP_003020247.1]
   Rhea 18458; KEGG R07281

3. 6,7-dimethyl-8-ribityllumazine synthase, EC 2.5.1.78
   5-amino-6-(D-ribitylamino)uracil + 1-deoxy-L-glycero-tetrulose 4-phosphate → 6,7-dimethyl-8-(1-D-ribityl)lumazine + H+ + phosphate + 2 H2O  (system)
   Genes: ribH [WP_003020249.1]
   Rhea 26152; KEGG R04457

4. riboflavine synthetase;riboflavin synthase;riboflaving synthase, EC 2.5.1.9
   2 6,7-dimethyl-8-(1-D-ribityl)lumazine + H+ → 5-amino-6-(D-ribitylamino)uracil + riboflavin  (system)
   Genes: ribE [WP_003020245.1]
   Rhea 20773; KEGG R00066

5. 5-amino-6-(5-phospho-D-ribitylamino)uracil phosphatase, EC 3.1.3.104
   5-amino-6-(5-phospho-D-ribitylamino)uracil + H2O → 5-amino-6-(D-ribitylamino)uracil + phosphate  (system)
   Genes: CGC63_RS11065 [WP_009246371.1]
   Rhea 25198; KEGG R07280

Subsystem: flavin biosynthesis II (archaea)